reductive TCA cycle II in Lachnobacterium bovis NK4B19
Subsystem of Lachnobacterium_bovis_NK4B19_[LacbovNK4B19_FD]-draft (thh32/MiMiC2), a genome-scale metabolic model of Lachnobacterium bovis NK4B19. It holds 8 reactions and 2 genes.

1. citrate hydroxymutase (rxn00973_c0), EC 4.2.1.3, 4.2.1.4
   Citrate ⇌ Isocitrate  (cytosol)
   Genes: scaffold00004_9378_11531

2. isocitrate hydro-lyase (cis-aconitate-forming) (rxn01388_c0), EC 4.2.1.3, 4.2.1.4
   Isocitrate ⇌ H2O + cis-Aconitate  (cytosol)
   Genes: scaffold00004_9378_11531

3. citrate hydro-lyase (cis-aconitate-forming) (rxn00974_c0), EC 4.2.1.3, 4.2.1.4
   Citrate ⇌ H2O + cis-Aconitate  (cytosol)
   Genes: scaffold00004_9378_11531

4. isocitrate hydro-lyase (cis-aconitate-forming) (rxn15280_c0), EC 4.2.1.3, 4.2.1.4
   D-threo-Isocitric acid ⇌ H2O + cis-Aconitate  (cytosol)
   Genes: scaffold00004_9378_11531

5. isocitrate hydro-lyase (cis-aconitate-forming) (rxn15281_c0), EC 4.2.1.3, 4.2.1.4
   D-erythro-Isocitric acid ⇌ H2O + cis-Aconitate  (cytosol)
   Genes: scaffold00004_9378_11531

6. rxn11735 (rxn11735_c0), EC 6.4.1.7
   ATP + 2-Oxoglutarate + H2CO3 → Phosphate + H+ + ADP + Oxalosuccinate  (cytosol)
   Genes: scaffold00025_11632_13017

7. citrate hydroxymutase (rxn15171_c0), EC 4.2.1.3, 4.2.1.4
   Citrate ⇌ D-threo-Isocitric acid  (cytosol)
   Genes: scaffold00004_9378_11531

8. citrate hydroxymutase (rxn15172_c0), EC 4.2.1.3, 4.2.1.4
   Citrate ⇌ D-erythro-Isocitric acid  (cytosol)
   Genes: scaffold00004_9378_11531

Genes: scaffold00004_9378_11531, scaffold00025_11632_13017